TCA cycle in Acinetobacter baumannii strain 980514.3
Subsystem of iCN718 strain model 980514.3, a genome-scale metabolic model of Acinetobacter baumannii strain 980514.3. It holds 11 reactions and 17 genes.

1. Citrate synthase (CS), EC 2.3.3.1, 2.3.3.16, 2.3.3.3
   Acetyl-CoA + H2O + Oxaloacetate -> Citrate + CoA + H+  (cytosol)
   Genes: ABAYE0773

2. Aconitate hydratase (ACONT), EC 4.2.1.3
   Citrate <-> Isocitrate  (cytosol)
   Genes: ABAYE1432 or ABAYE3228 or ABAYE3791

3. Isocitrate dehydrogenase (NADP) (ICDHyr), EC 1.1.1.42
   Isocitrate + NADP+ -> 2-Oxoglutarate + CO2 + NADPH  (cytosol)
   Genes: ABAYE0980 or ABAYE0982

4. Oxoglutarate dehydrogenase (lipoamide) (AKGDa), EC 1.2.4.2
   2-Oxoglutarate + H+ + Lipoamide C8H15NOS2 -> CO2 + S Succinyldihydrolipoamide C12H20NO4S2  (cytosol)
   Genes: ABAYE0780

5. Oxoglutarate dehydrogenase (dihydrolipoamide S-succinyltransferase) (AKGDb), EC 2.3.1.61
   CoA + S Succinyldihydrolipoamide C12H20NO4S2 -> Dihydrolipoamide C8H17NOS2 + Succinyl-CoA  (cytosol)
   Genes: ABAYE0781

6. Succinyl-CoA synthetase (ADP-forming) (SUCOAS), EC 6.2.1.5
   ATP C10H12N5O13P3 + CoA + Succinate <-> ADP C10H12N5O10P2 + Phosphate + Succinyl-CoA  (cytosol)
   Genes: ABAYE0783 and ABAYE0784

7. Succinate dehydrogenase (SUCD1), EC 1.3.5.1
   FAD + Succinate -> FADH2 + Fumarate  (cytosol)
   Genes: ABAYE0774 and ABAYE0775 and ABAYE0776 and sdhB [ABAYE0777]

8. Fumarate reductase (FRD2)
   Fumarate + Menaquinol 8 -> Menaquinone 8 + Succinate  (cytosol)
   Genes: ABAYE0774 and ABAYE0775 and ABAYE0776 and sdhB [ABAYE0777]

9. Fumarate reductase (FRD3), EC 1.3.99.1
   2-Demethylmenaquinol 8 + Fumarate -> 2-Demethylmenaquinone 8 + Succinate  (cytosol)
   Genes: ABAYE0774 and ABAYE0775 and ABAYE0776 and sdhB [ABAYE0777]

10. Fumarase (FUM), EC 4.2.1.2
   Fumarate + H2O <-> L-Malate  (cytosol)
   Genes: ABAYE1563 or ABAYE3284

11. Malate dehydrogenase (MDH), EC 1.1.1.299, 1.1.1.37
   L-Malate + NAD+ <-> H+ + NADH + Oxaloacetate  (cytosol)
   Genes: ABAYE0465

Genes: ABAYE0773, ABAYE1432, ABAYE3228, ABAYE3791, ABAYE0980, ABAYE0982, ABAYE0780, ABAYE0781, ABAYE0783, ABAYE0784, ABAYE0774, ABAYE0775, ABAYE0776, sdhB, ABAYE1563, ABAYE3284, ABAYE0465